AGORA2 Bacillus cereus H3081 97: Transport, extracellular (part 1 of 2)
Organism: Bacillus cereus H3081 97
196 reactions and 208 genes.

reaction | equation | compartment | EC | gene rule | PMID
26DAPt2r: meso-2,6-Diaminoheptanedioate transport via proton symport, reversible | meso-2,6-Diaminoheptanedioate [extracellular space] + H+ [extracellular space] ⇌ meso-2,6-Diaminoheptanedioate [cytosol] + H+ [cytosol] | several | - | - | -
2HYOXPLACt2r: 2-Hydroxyphenylacetate transport in via proton symport reversible | 2-Hydroxyphenylacetate [extracellular space] + H+ [extracellular space] ⇌ 2-Hydroxyphenylacetate [cytosol] + H+ [cytosol] | several | - | - | -
2OBUTt2r: 2-Oxobutanoate transport via proton symport, reversible | 2-Oxobutanoate [extracellular space] + H+ [extracellular space] ⇌ 2-Oxobutanoate [cytosol] + H+ [cytosol] | several | - | - | -
5ASAp: 5-aminosalicylic acid permease | 5-Aminosalicylic Acid (Mesalamine) [extracellular space] ⇌ 5-Aminosalicylic Acid (Mesalamine) [cytosol] | several | - | - | -
5FURAt: 5-Fluorouracil transport via Faciliated Diffusion | 5-Fluorouracil [extracellular space] ⇌ 5-Fluorouracil [cytosol] | several | - | - | -
AC5ASAp: N-Acetyl-5-Aminosalicylic Acid permease | N-Acetyl-5-Aminosalicylic Acid [cytosol] ⇌ N-Acetyl-5-Aminosalicylic Acid [extracellular space] | several | - | - | -
ACACt2: Acetoacetate Transport via Proton Symport | Acetoacetate [extracellular space] + H+ [extracellular space] ⇌ Acetoacetate [cytosol] + H+ [cytosol] | several | - | BCH308197_RS06170 | -
ACALDt: Acetaldehyde Reversible Transport | Acetaldehyde [extracellular space] ⇌ Acetaldehyde [cytosol] | several | - | - | -
ACGApts: N-Acetyl-D-glucosamine transport via PEP:Pyr PTS | N-acetyl-D-glucosamine [extracellular space] + Phosphoenolpyruvate [cytosol] → N-acetyl-D-glucosamine 6-phosphate(2-) [cytosol] + Pyruvate [cytosol] | several | 2.7.1.69 | (BCH308197_RS04275 or BCH308197_RS20610) and BCH308197_RS20600 and unknown gene and (BCH308197_RS20610 or BCH308197_RS04275) | -
PYRt2r: Transport of Pyruvate Reversible via Proton Symport | H+ [extracellular space] + Pyruvate [extracellular space] ⇌ H+ [cytosol] + Pyruvate [cytosol] | several | - | - | -
ACISNZDp: N-Acetylisoniazid permease | N-Acetylisoniazid [cytosol] ⇌ N-Acetylisoniazid [extracellular space] | several | - | - | -
ACTNdiff: R acetoin diffusion | (R)-Acetoin [extracellular space] ⇌ (R)-Acetoin [cytosol] | several | - | - | -
ACtr: acetate transporter | Acetate [extracellular space] ⇌ Acetate [cytosol] | several | - | - | -
ADNCNT3tc: Adenosine Transport Cnt3 | Adenosine [extracellular space] + H+ [extracellular space] ⇌ Adenosine [cytosol] + H+ [cytosol] | several | - | BCH308197_RS17940 | -
ALAASPabc: L-alanyl-L-aspartate transport via ABC system | L-alanyl-L-aspartate [extracellular space] + ATP [cytosol] + H2O [cytosol] → ADP [cytosol] + L-alanyl-L-aspartate [cytosol] + H+ [cytosol] + phosphate [cytosol] | several | - | (BCH308197_RS18785 or BCH308197_RS18570 or BCH308197_RS22045 or BCH308197_RS11305) or (BCH308197_RS18775 or BCH308197_RS03195 or BCH308197_RS11315 or BCH308197_RS19455 or BCH308197_RS15935 or BCH308197_RS18560 or BCH308197_RS22055 or BCH308197_RS02600) or (BCH308197_RS25865 or BCH308197_RS18565 or BCH308197_RS11310 or BCH308197_RS18780 or BCH308197_RS22050) or (BCH308197_RS18610 or BCH308197_RS18760 or BCH308197_RS10675 or BCH308197_RS18605 or BCH308197_RS18575 or BCH308197_RS25845 or BCH308197_RS07840 or BCH308197_RS18765 or BCH308197_RS22035 or BCH308197_RS11325 or BCH308197_RS00700 or BCH308197_RS09225 or BCH308197_RS10685 or BCH308197_RS00520 or BCH308197_RS08000 or BCH308197_RS11635 or BCH308197_RS10680 or BCH308197_RS22065) | -
ALAGLNabc: L-alanyl-L-glutamine transport via ABC system | L-alanyl-L-glutamine [extracellular space] + ATP [cytosol] + H2O [cytosol] → ADP [cytosol] + L-alanyl-L-glutamine [cytosol] + H+ [cytosol] + phosphate [cytosol] | several | - | (BCH308197_RS18785 or BCH308197_RS11305 or BCH308197_RS22045 or BCH308197_RS18570) or (BCH308197_RS18560 or BCH308197_RS15935 or BCH308197_RS02600 or BCH308197_RS22055 or BCH308197_RS11315 or BCH308197_RS03195 or BCH308197_RS18775 or BCH308197_RS19455) or (BCH308197_RS18780 or BCH308197_RS22050 or BCH308197_RS25865 or BCH308197_RS18565 or BCH308197_RS11310) or (BCH308197_RS00700 or BCH308197_RS09225 or BCH308197_RS10685 or BCH308197_RS00520 or BCH308197_RS08000 or BCH308197_RS10680 or BCH308197_RS11635 or BCH308197_RS22065 or BCH308197_RS18610 or BCH308197_RS18760 or BCH308197_RS18605 or BCH308197_RS10675 or BCH308197_RS25845 or BCH308197_RS18575 or BCH308197_RS11325 or BCH308197_RS22035 or BCH308197_RS18765 or BCH308197_RS07840) | -
ALAGLUabc: L-alanyl-L-glutamate transport via ABC system | L-alanyl-L-glutamate [extracellular space] + ATP [cytosol] + H2O [cytosol] → ADP [cytosol] + L-alanyl-L-glutamate [cytosol] + H+ [cytosol] + phosphate [cytosol] | several | - | (BCH308197_RS18570 or BCH308197_RS22045 or BCH308197_RS11305 or BCH308197_RS18785) or (BCH308197_RS03195 or BCH308197_RS18775 or BCH308197_RS11315 or BCH308197_RS19455 or BCH308197_RS15935 or BCH308197_RS18560 or BCH308197_RS22055 or BCH308197_RS02600) or (BCH308197_RS22050 or BCH308197_RS18780 or BCH308197_RS11310 or BCH308197_RS25865 or BCH308197_RS18565) or (BCH308197_RS18575 or BCH308197_RS25845 or BCH308197_RS07840 or BCH308197_RS18765 or BCH308197_RS11325 or BCH308197_RS22035 or BCH308197_RS18760 or BCH308197_RS18610 or BCH308197_RS10675 or BCH308197_RS18605 or BCH308197_RS22065 or BCH308197_RS10680 or BCH308197_RS11635 or BCH308197_RS00520 or BCH308197_RS08000 or BCH308197_RS09225 or BCH308197_RS00700 or BCH308197_RS10685) | -
ALAGLYabc: L-alanylglycine transport via ABC system | L-alanylglycine [extracellular space] + ATP [cytosol] + H2O [cytosol] → ADP [cytosol] + L-alanylglycine [cytosol] + H+ [cytosol] + phosphate [cytosol] | several | - | (BCH308197_RS18785 or BCH308197_RS11305 or BCH308197_RS22045 or BCH308197_RS18570) or (BCH308197_RS22055 or BCH308197_RS02600 or BCH308197_RS15935 or BCH308197_RS18560 or BCH308197_RS19455 or BCH308197_RS03195 or BCH308197_RS18775 or BCH308197_RS11315) or (BCH308197_RS22050 or BCH308197_RS18780 or BCH308197_RS11310 or BCH308197_RS18565 or BCH308197_RS25865) or (BCH308197_RS18610 or BCH308197_RS18760 or BCH308197_RS10675 or BCH308197_RS18605 or BCH308197_RS18575 or BCH308197_RS25845 or BCH308197_RS07840 or BCH308197_RS18765 or BCH308197_RS22035 or BCH308197_RS11325 or BCH308197_RS09225 or BCH308197_RS00700 or BCH308197_RS10685 or BCH308197_RS00520 or BCH308197_RS08000 or BCH308197_RS11635 or BCH308197_RS10680 or BCH308197_RS22065) | -
ALAHISabc: L-alanyl-L-histidine transport via ABC system | L-alanyl-L-histidine [extracellular space] + ATP [cytosol] + H2O [cytosol] → ADP [cytosol] + L-alanyl-L-histidine [cytosol] + H+ [cytosol] + phosphate [cytosol] | several | - | (BCH308197_RS18570 or BCH308197_RS22045 or BCH308197_RS11305 or BCH308197_RS18785) or (BCH308197_RS22055 or BCH308197_RS02600 or BCH308197_RS15935 or BCH308197_RS18560 or BCH308197_RS19455 or BCH308197_RS03195 or BCH308197_RS18775 or BCH308197_RS11315) or (BCH308197_RS11310 or BCH308197_RS25865 or BCH308197_RS18565 or BCH308197_RS22050 or BCH308197_RS18780) or (BCH308197_RS08000 or BCH308197_RS00520 or BCH308197_RS10685 or BCH308197_RS00700 or BCH308197_RS09225 or BCH308197_RS22065 or BCH308197_RS11635 or BCH308197_RS10680 or BCH308197_RS07840 or BCH308197_RS18765 or BCH308197_RS11325 or BCH308197_RS22035 or BCH308197_RS18575 or BCH308197_RS25845 or BCH308197_RS10675 or BCH308197_RS18605 or BCH308197_RS18760 or BCH308197_RS18610) | -
ALALEUabc: L-alanyl-L-leucine transport via ABC system | L-alanyl-L-leucine [extracellular space] + ATP [cytosol] + H2O [cytosol] → ADP [cytosol] + L-alanyl-L-leucine [cytosol] + H+ [cytosol] + phosphate [cytosol] | several | - | (BCH308197_RS18785 or BCH308197_RS11305 or BCH308197_RS22045 or BCH308197_RS18570) or (BCH308197_RS15935 or BCH308197_RS18560 or BCH308197_RS22055 or BCH308197_RS02600 or BCH308197_RS03195 or BCH308197_RS18775 or BCH308197_RS11315 or BCH308197_RS19455) or (BCH308197_RS18780 or BCH308197_RS22050 or BCH308197_RS25865 or BCH308197_RS18565 or BCH308197_RS11310) or (BCH308197_RS22065 or BCH308197_RS11635 or BCH308197_RS10680 or BCH308197_RS08000 or BCH308197_RS00520 or BCH308197_RS10685 or BCH308197_RS00700 or BCH308197_RS09225 or BCH308197_RS18765 or BCH308197_RS07840 or BCH308197_RS11325 or BCH308197_RS22035 or BCH308197_RS18575 or BCH308197_RS25845 or BCH308197_RS10675 or BCH308197_RS18605 or BCH308197_RS18610 or BCH308197_RS18760) | -
ALATHRabc: L-alanyl-L-threonine transport via ABC system | L-alanyl-L-threonine [extracellular space] + ATP [cytosol] + H2O [cytosol] → ADP [cytosol] + L-alanyl-L-threonine [cytosol] + H+ [cytosol] + phosphate [cytosol] | several | - | (BCH308197_RS11305 or BCH308197_RS18570 or BCH308197_RS22045 or BCH308197_RS18785) or (BCH308197_RS19455 or BCH308197_RS18775 or BCH308197_RS03195 or BCH308197_RS11315 or BCH308197_RS22055 or BCH308197_RS02600 or BCH308197_RS15935 or BCH308197_RS18560) or (BCH308197_RS18565 or BCH308197_RS25865 or BCH308197_RS11310 or BCH308197_RS18780 or BCH308197_RS22050) or (BCH308197_RS00700 or BCH308197_RS09225 or BCH308197_RS10685 or BCH308197_RS00520 or BCH308197_RS08000 or BCH308197_RS10680 or BCH308197_RS11635 or BCH308197_RS22065 or BCH308197_RS18760 or BCH308197_RS18610 or BCH308197_RS10675 or BCH308197_RS18605 or BCH308197_RS18575 or BCH308197_RS25845 or BCH308197_RS18765 or BCH308197_RS07840 or BCH308197_RS22035 or BCH308197_RS11325) | -
ALAt2: L-alanine transport in via proton symport | L-alanine [extracellular space] + H+ [extracellular space] → L-alanine [cytosol] + H+ [cytosol] | several | - | - | -
ALAt4r: Alanine-Sodium symporter | L-alanine [extracellular space] + Sodium [extracellular space] ⇌ L-alanine [cytosol] + Sodium [cytosol] | several | - | BCH308197_RS16640 or BCH308197_RS00780 or BCH308197_RS24670 or BCH308197_RS24870 | -
ARBTpts: arbutin transport via PEP:Pyr PTS | Arbutin [extracellular space] + Phosphoenolpyruvate [cytosol] → Arbutin 6-phosphate [cytosol] + Pyruvate [cytosol] | several | - | unknown genes and BCH308197_RS20600 and unknown gene | -
ARBabc: L-arabinose transport via ABC system | L-arabinose [extracellular space] + ATP [cytosol] + H2O [cytosol] → ADP [cytosol] + L-arabinose [cytosol] + H+ [cytosol] + phosphate [cytosol] | several | 3.6.3.17 | BCH308197_RS09440 | -
ARGt2: L arginine transport in via proton symport | L-arginine [extracellular space] + H+ [extracellular space] → L-arginine [cytosol] + H+ [cytosol] | several | - | BCH308197_RS24695 or BCH308197_RS22605 or BCH308197_RS04235 | -
r1667: Y+Lat2 Utilized Transport | L-arginine [extracellular space] + Ornithine [cytosol] ⇌ L-arginine [cytosol] + Ornithine [extracellular space] | several | - | BCH308197_RS17465 or BCH308197_RS03120 or BCH308197_RS23785 or BCH308197_RS22150 | -
ARSENBabc: arsenobetaine transport in via ABC system | Arsenobetaine [extracellular space] + ATP [cytosol] + H2O [cytosol] → ADP [cytosol] + Arsenobetaine [cytosol] + H+ [cytosol] + phosphate [cytosol] | several | - | (BCH308197_RS01005 or BCH308197_RS03125) and (BCH308197_RS00995 or BCH308197_RS03125) and (BCH308197_RS01000 or BCH308197_RS03130) | -
ARSENBt2: arsenobetaine transport in via proton symport | Arsenobetaine [extracellular space] + H+ [extracellular space] ⇌ Arsenobetaine [cytosol] + H+ [cytosol] | several | - | BCH308197_RS04630 or BCH308197_RS17905 | -
ASNt2r: L-asparagine reversible transport via proton symport | L-asparagine [extracellular space] + H+ [extracellular space] ⇌ L-asparagine [cytosol] + H+ [cytosol] | several | - | - | -
ASO3t: arsenite transport via diffusion | arsenite [extracellular space] ⇌ arsenite [cytosol] | several | - | BCH308197_RS17130 or BCH308197_RS15530 or BCH308197_RS10090 | -
ASO4t: Arsenate transport via permease | arsenate [extracellular space] ⇌ arsenate [cytosol] | several | - | BCH308197_RS15530 or BCH308197_RS17130 or BCH308197_RS10090 | -
ASPt2_2i: Aspartate transport via proton symport (2 H) irreversible | L-aspartate [extracellular space] + 2 H+ [extracellular space] → L-aspartate [cytosol] + 2 H+ [cytosol] | several | - | BCH308197_RS10690 | -
ASPt2r: L-aspartate reversible transport via proton symport | L-aspartate [extracellular space] + H+ [extracellular space] ⇌ L-aspartate [cytosol] + H+ [cytosol] | several | - | BCH308197_RS07685 | -
BHBtp: Transport of (R)-3-hydroxybutanoate [extraorganism-cytosol](passive) | (R)-3-hydroxybutyrate [extracellular space] ⇌ (R)-3-hydroxybutyrate [cytosol] | several | - | BCH308197_RS25155 | -
BTDt1_RR: R R butanediol transport inout via diffusion reversible | R R 2 3 Butanediol [cytosol] ⇌ R R 2 3 Butanediol [extracellular space] | several | - | - | -
BTNabc: Biotin transport via ABC system | ATP [cytosol] + Biotin [extracellular space] + H2O [cytosol] → ADP [cytosol] + Biotin [cytosol] + H+ [cytosol] + phosphate [cytosol] | several | - | BCH308197_RS13840 or BCH308197_RS15500 | -
BUTSO3abc: butanesulfonate transport via ABC system | ATP [cytosol] + butanesulfonate [extracellular space] + H2O [cytosol] → ADP [cytosol] + butanesulfonate [cytosol] + H+ [cytosol] + phosphate [cytosol] | several | - | BCH308197_RS00360 and BCH308197_RS00355 and BCH308197_RS00350 | -
BUTt2r: Butyrate Transport via Proton Symport, Reversible | Butyrate [extracellular space] + H+ [extracellular space] ⇌ Butyrate [cytosol] + H+ [cytosol] | several | - | BCH308197_RS06170 | -
BZAMt2r: Benzamide transport via proton symport | Benzamide [extracellular space] + H+ [extracellular space] ⇌ Benzamide [cytosol] + H+ [cytosol] | several | - | - | -
BZte: beta-glucuronidase reaction product export Benzoate | benzoate [cytosol] → benzoate [extracellular space] | several | - | - | -
CAt4i: Calcium transport via proton antiport, irreversible | calcium(2+) [extracellular space] + H+ [cytosol] → calcium(2+) [cytosol] + H+ [extracellular space] | several | - | WP_000482144.1 or BCH308197_RS04175 | -
CD2abc1: cadmium transport out via ABC system | ATP [cytosol] + Cadmium [cytosol] + H2O [cytosol] → ADP [cytosol] + Cadmium [extracellular space] + H+ [cytosol] + phosphate [cytosol] | several | 3.6.3.3, 3.6.3.46 | BCH308197_RS04125 or BCH308197_RS23045 | -
CD2t6r: cadmium transport out via antiport, reversible | Cadmium [cytosol] + H+ [extracellular space] + potassium [extracellular space] ⇌ Cadmium [extracellular space] + H+ [cytosol] + potassium [cytosol] | several | - | BCH308197_RS07530 | -
Kt1r: potassium transport via uniport reversible (facilitated diffusion) | potassium [extracellular space] ⇌ potassium [cytosol] | several | - | - | -
Kt3: potassium proton antiporter irreversible | H+ [extracellular space] + potassium [cytosol] → H+ [cytosol] + potassium [extracellular space] | several | - | BCH308197_RS21225 or BCH308197_RS24235 | -
HKt: H+/K+ Gastric/Non-Gastric P-ATPase And ABC ATPase | ATP [cytosol] + H2O [cytosol] + potassium [extracellular space] → ADP [cytosol] + H+ [extracellular space] + potassium [cytosol] + phosphate [cytosol] | several | 3.6.3.10, 3.6.3.12 | BCH308197_RS19755 or BCH308197_RS19760 or BCH308197_RS19750 | -
ZN2t4: Zinc transport out via antiport | H+ [extracellular space] + potassium [extracellular space] + Zinc [cytosol] ⇌ H+ [cytosol] + potassium [cytosol] + Zinc [extracellular space] | several | - | BCH308197_RS07530 | -
ZNabc: zinc transport via ABC system | ATP [cytosol] + H2O [cytosol] + Zinc [extracellular space] → ADP [cytosol] + H+ [cytosol] + phosphate [cytosol] + Zinc [cytosol] | several | 3.6.3.5 | BCH308197_RS23810 and BCH308197_RS09255 and BCH308197_RS23805 | -
CELBpts: cellobiose transport via PEPPyr PTS | cellobiose [extracellular space] + Phosphoenolpyruvate [cytosol] → 6-Phospho-beta-D-glucosyl-(1,4)-D-glucose [cytosol] + Pyruvate [cytosol] | several | - | ((BCH308197_RS17210 or BCH308197_RS17245 or BCH308197_RS19515) and (BCH308197_RS17205 or BCH308197_RS17240 or BCH308197_RS19505)) or (BCH308197_RS17200 or BCH308197_RS17235 or BCH308197_RS19510) | -
CGLYabc: L-cysteinylglycine transport via ABC system | ATP [cytosol] + L-cysteinylglycine [extracellular space] + H2O [cytosol] → ADP [cytosol] + L-cysteinylglycine [cytosol] + H+ [cytosol] + phosphate [cytosol] | several | - | (BCH308197_RS11305 or BCH308197_RS22045 or BCH308197_RS18570 or BCH308197_RS18785) or (BCH308197_RS19455 or BCH308197_RS03195 or BCH308197_RS18775 or BCH308197_RS11315 or BCH308197_RS22055 or BCH308197_RS02600 or BCH308197_RS15935 or BCH308197_RS18560) or (BCH308197_RS25865 or BCH308197_RS18565 or BCH308197_RS11310 or BCH308197_RS18780 or BCH308197_RS22050) or (BCH308197_RS08000 or BCH308197_RS00520 or BCH308197_RS10685 or BCH308197_RS00700 or BCH308197_RS09225 or BCH308197_RS22065 or BCH308197_RS11635 or BCH308197_RS10680 or BCH308197_RS11325 or BCH308197_RS22035 or BCH308197_RS07840 or BCH308197_RS18765 or BCH308197_RS25845 or BCH308197_RS18575 or BCH308197_RS18605 or BCH308197_RS10675 or BCH308197_RS18610 or BCH308197_RS18760) | -
CHLt2r: choline transport via proton symport, reversible | Choline [extracellular space] + H+ [extracellular space] ⇌ Choline [cytosol] + H+ [cytosol] | several | - | BCH308197_RS12165 | -
CITt2: citrate transport in via proton symport | Citrate [extracellular space] + H+ [extracellular space] → Citrate [cytosol] + H+ [cytosol] | several | - | - | -
CO2t: CO2 Transporter via Diffusion | CO2 [extracellular space] ⇌ CO2 [cytosol] | several | - | - | -
COBALTt5: cobalt transport in/out via permease (no H+) | Co2+ [cytosol] ⇌ Co2+ [extracellular space] | several | - | BCH308197_RS09180 or BCH308197_RS14255 or WP_001998197.1 or BCH308197_RS05560 | -
CTBTabc: Crotono-betaine ABC transport | ATP [cytosol] + crotonobetaine [extracellular space] + H2O [cytosol] → ADP [cytosol] + crotonobetaine [cytosol] + H+ [cytosol] + phosphate [cytosol] | several | - | (BCH308197_RS03125 or BCH308197_RS00995) and (BCH308197_RS03130 or BCH308197_RS01000) and (BCH308197_RS01005 or BCH308197_RS03125) | -
CYSt2r: L-cysteine reversible transport via proton symport | L-cysteine [extracellular space] + H+ [extracellular space] ⇌ L-cysteine [cytosol] + H+ [cytosol] | several | - | - | -
CYTDt2r: Cytidine Transport in via Proton Symport, Reversible | Cytidine [extracellular space] + H+ [extracellular space] ⇌ Cytidine [cytosol] + H+ [cytosol] | several | - | BCH308197_RS17940 | -
DADNt2r: deoxyadenosine transport in via proton symport reversible | 2-deoxyadenosine [extracellular space] + H+ [extracellular space] ⇌ 2-deoxyadenosine [cytosol] + H+ [cytosol] | several | - | unknown gene and BCH308197_RS17940 | -
DALAt2r: D-Alanine Transport via Proton Symport | D-alanine [extracellular space] + H+ [extracellular space] ⇌ D-alanine [cytosol] + H+ [cytosol] | several | - | BCH308197_RS22660 or (BCH308197_RS22660 and unknown gene) | -
DCYTt2r: deoxycytidine transport in via proton symport reversible | Deoxycytidine [extracellular space] + H+ [extracellular space] ⇌ Deoxycytidine [cytosol] + H+ [cytosol] | several | - | BCH308197_RS17940 | -
DEXTRINabc: Dextrin uptake via ABC transporter | ATP [cytosol] + Dextrin [extracellular space] + H2O [cytosol] → ADP [cytosol] + Dextrin [cytosol] + H+ [cytosol] + phosphate [cytosol] | several | - | - | -
DFDCYTDabc: Gemcitabine (2,2-difluorodeoxycytidine) Purine nucleoside ABC transporter | ATP [cytosol] + Gemcitabine [extracellular space] + H2O [cytosol] → ADP [cytosol] + Gemcitabine [cytosol] + H+ [cytosol] + phosphate [cytosol] | several | - | - | -
DFDURIte: 2,2-Difluorodeoxyuridine export | 2,2-Difluorodeoxyuridine [cytosol] → 2,2-Difluorodeoxyuridine [extracellular space] | several | - | - | -
DGSNt2: deoxyguanosine transport in via proton symport | Deoxyguanosine [extracellular space] + H+ [extracellular space] → Deoxyguanosine [cytosol] + H+ [cytosol] | several | - | BCH308197_RS17940 | -
DINSt2: deoxyinosine transport in via proton symport | Deoxyinosine [extracellular space] + H+ [extracellular space] → Deoxyinosine [cytosol] + H+ [cytosol] | several | - | BCH308197_RS17940 | -
DRIBabc: Deoxyribose transport via ABC system | ATP [cytosol] + 2-deoxy-D-ribose [extracellular space] + H2O [cytosol] → ADP [cytosol] + 2-deoxy-D-ribose [cytosol] + H+ [cytosol] + phosphate [cytosol] | several | - | BCH308197_RS26890 and unknown genes | -
DSERt2r: d_Serine transport via proton symport | H+ [extracellular space] + D-serine [extracellular space] ⇌ H+ [cytosol] + D-serine [cytosol] | several | - | BCH308197_RS22660 | -
DURIt2: deoxyuridine transport in via proton symport | Deoxyuridine [extracellular space] + H+ [extracellular space] → Deoxyuridine [cytosol] + H+ [cytosol] | several | - | BCH308197_RS17940 | -
D_LACt2: D-Lactate Transport via Proton Symport | H+ [extracellular space] + D-lactate [extracellular space] ⇌ H+ [cytosol] + D-lactate [cytosol] | several | - | - | -
ETHSO3abc: ethanesulfonate transport via ABC system | ATP [cytosol] + ethanesulfonate [extracellular space] + H2O [cytosol] → ADP [cytosol] + ethanesulfonate [cytosol] + H+ [cytosol] + phosphate [cytosol] | several | - | BCH308197_RS00350 and BCH308197_RS00355 and BCH308197_RS00360 | -
ETOHt2r: ethanol reversible transport via proton symport | Ethanol [extracellular space] + H+ [extracellular space] ⇌ Ethanol [cytosol] + H+ [cytosol] | several | - | - | -
FCSNt: 5-fluorocytosine transport via Faciliated Diffusion | 5-Fluorocytosine [extracellular space] ⇌ 5-Fluorocytosine [cytosol] | several | - | - | -
FE2abc: iron (II) transport via ABC system | ATP [cytosol] + Fe2+ [extracellular space] + H2O [cytosol] → ADP [cytosol] + Fe2+ [cytosol] + H+ [cytosol] + phosphate [cytosol] | several | - | BCH308197_RS18420 or BCH308197_RS22555 or BCH308197_RS22560 | -
FE3abc: iron (III) transport via ABC system | ATP [cytosol] + Fe3+ [extracellular space] + H2O [cytosol] → ADP [cytosol] + Fe3+ [cytosol] + H+ [cytosol] + phosphate [cytosol] | several | 3.6.3.30 | - | -
FECRMabc: Ferrichrome transport via ABC module | ATP [cytosol] + Ferrichrome [extracellular space] + H2O [cytosol] → ADP [cytosol] + Ferrichrome [cytosol] + H+ [cytosol] + phosphate [cytosol] | several | - | unknown genes and (BCH308197_RS10110 or BCH308197_RS12470 or BCH308197_RS03725) | -
FEDCabc: iron (III) dicitrate transport via ABC system | ATP [cytosol] + 2 Citrate [extracellular space] + Fe3+ [extracellular space] + H2O [cytosol] → ADP [cytosol] + 2 Citrate [cytosol] + Fe3+ [cytosol] + H+ [cytosol] + phosphate [cytosol] | several | - | BCH308197_RS03255 or BCH308197_RS10105 | -
FORt2r: formate transport in via proton symport | Formate [extracellular space] + H+ [extracellular space] ⇌ Formate [cytosol] + H+ [cytosol] | several | - | BCH308197_RS10580 | -
FRUpts: D-fructose transport via PEP:Pyr PTS | D-Fructose [extracellular space] + Phosphoenolpyruvate [cytosol] → D-Fructose 1-phosphate [cytosol] + Pyruvate [cytosol] | several | - | unknown gene and BCH308197_RS26275 and BCH308197_RS26275 and BCH308197_RS20600 and BCH308197_RS26275 | -
FRUt1r: Transport of D-Fructose via Uniport | D-Fructose [extracellular space] ⇌ D-Fructose [cytosol] | several | - | - | -
FUMt2_2: Fumarate transport via proton symport (2 H) | Fumarate [extracellular space] + 2 H+ [extracellular space] → Fumarate [cytosol] + 2 H+ [cytosol] | several | - | BCH308197_RS10690 | -
GALTpts: Galactitol transport via PEP:Pyr PTS | galactitol [extracellular space] + Phosphoenolpyruvate [cytosol] → Galactitol 1-phosphate [cytosol] + Pyruvate [cytosol] | several | - | unknown genes and BCH308197_RS20600 | -
GAMpts: D-glucosamine transport via PEP:Pyr PTS | D-Glucosamine [extracellular space] + Phosphoenolpyruvate [cytosol] → D-Glucosamine 6-phosphate [cytosol] + Pyruvate [cytosol] | several | - | unknown gene and BCH308197_RS20600 | -
GBBTNabc: gbbtn[c] ABC transport | ATP [cytosol] + gamma-butyrobetaine [extracellular space] + H2O [cytosol] → ADP [cytosol] + gamma-butyrobetaine [cytosol] + H+ [cytosol] + phosphate [cytosol] | several | - | (BCH308197_RS03130 or BCH308197_RS01000) and (BCH308197_RS00995 or BCH308197_RS03125) and (BCH308197_RS03125 or BCH308197_RS01005) | -
GCALDt: Glycoaldehydye reversible transport | glycolaldehyde [extracellular space] ⇌ glycolaldehyde [cytosol] | several | - | - | -
GLCNt2r: D-gluconate transport via proton symport, reversible | D-gluconate [extracellular space] + H+ [extracellular space] ⇌ D-gluconate [cytosol] + H+ [cytosol] | several | - | BCH308197_RS24060 | -
GLCabc: D-glucose transport via ABC system | ATP [cytosol] + D-glucose [extracellular space] + H2O [cytosol] → ADP [cytosol] + D-glucose [cytosol] + H+ [cytosol] + phosphate [cytosol] | several | 3.6.3.17 | BCH308197_RS09440 | -
GLCpts: D-glucose transport via PEP:Pyr PTS | D-glucose [extracellular space] + Phosphoenolpyruvate [cytosol] → D-Glucose 6-phosphate [cytosol] + Pyruvate [cytosol] | several | - | unknown genes and BCH308197_RS20600 and unknown gene) or (BCH308197_RS03870 and BCH308197_RS03870) | -
GLNabc: L-glutamine transport via ABC system | ATP [cytosol] + L-glutamine [extracellular space] + H2O [cytosol] → ADP [cytosol] + L-glutamine [cytosol] + H+ [cytosol] + phosphate [cytosol] | several | 3.6.3.21 | (BCH308197_RS24675 or BCH308197_RS03855) and (BCH308197_RS24690 or BCH308197_RS24685) and BCH308197_RS24680 | -
GLNt4: Transport of L-Glutamine  via Sodium Symport, Reversible | L-glutamine [extracellular space] + Sodium [extracellular space] → L-glutamine [cytosol] + Sodium [cytosol] | several | - | BCH308197_RS05515 | -
GLUt2r: L-glutamate transport via proton symport, reversible | L-glutamate [extracellular space] + H+ [extracellular space] ⇌ L-glutamate [cytosol] + H+ [cytosol] | several | - | BCH308197_RS21625 or BCH308197_RS07685 | -
GLYASNabc: Glycyl-L-asparagine transport via ABC system | ATP [cytosol] + Glycyl-L-asparagine [extracellular space] + H2O [cytosol] → ADP [cytosol] + Glycyl-L-asparagine [cytosol] + H+ [cytosol] + phosphate [cytosol] | several | - | (BCH308197_RS18785 or BCH308197_RS11305 or BCH308197_RS18570 or BCH308197_RS22045) or (BCH308197_RS03195 or BCH308197_RS18775 or BCH308197_RS11315 or BCH308197_RS19455 or BCH308197_RS15935 or BCH308197_RS18560 or BCH308197_RS22055 or BCH308197_RS02600) or (BCH308197_RS18780 or BCH308197_RS22050 or BCH308197_RS11310 or BCH308197_RS18565 or BCH308197_RS25865) or (BCH308197_RS18610 or BCH308197_RS18760 or BCH308197_RS10675 or BCH308197_RS18605 or BCH308197_RS18575 or BCH308197_RS25845 or BCH308197_RS18765 or BCH308197_RS07840 or BCH308197_RS11325 or BCH308197_RS22035 or BCH308197_RS00700 or BCH308197_RS09225 or BCH308197_RS10685 or BCH308197_RS00520 or BCH308197_RS08000 or BCH308197_RS11635 or BCH308197_RS10680 or BCH308197_RS22065) | -
GLYASPabc: Glycyl-L-aspartate transport via ABC system | ATP [cytosol] + Glycyl-L-aspartate [extracellular space] + H2O [cytosol] → ADP [cytosol] + Glycyl-L-aspartate [cytosol] + H+ [cytosol] + phosphate [cytosol] | several | - | (BCH308197_RS22045 or BCH308197_RS18570 or BCH308197_RS11305 or BCH308197_RS18785) or (BCH308197_RS19455 or BCH308197_RS18775 or BCH308197_RS03195 or BCH308197_RS11315 or BCH308197_RS22055 or BCH308197_RS02600 or BCH308197_RS15935 or BCH308197_RS18560) or (BCH308197_RS18780 or BCH308197_RS22050 or BCH308197_RS11310 or BCH308197_RS25865 or BCH308197_RS18565) or (BCH308197_RS10680 or BCH308197_RS11635 or BCH308197_RS22065 or BCH308197_RS10685 or BCH308197_RS00700 or BCH308197_RS09225 or BCH308197_RS08000 or BCH308197_RS00520 or BCH308197_RS18605 or BCH308197_RS10675 or BCH308197_RS18610 or BCH308197_RS18760 or BCH308197_RS22035 or BCH308197_RS11325 or BCH308197_RS18765 or BCH308197_RS07840 or BCH308197_RS25845 or BCH308197_RS18575) | -
GLYBabc: Glycine betaine transport via ABC system | ATP [cytosol] + glycine betaine [extracellular space] + H2O [cytosol] → ADP [cytosol] + glycine betaine [cytosol] + H+ [cytosol] + phosphate [cytosol] | several | - | ((BCH308197_RS03125 or BCH308197_RS00995) and (BCH308197_RS01000 or BCH308197_RS03130) and (BCH308197_RS03125 or BCH308197_RS01005)) or (BCH308197_RS01000 or BCH308197_RS03130) | -
GLYBt2r: Glycine betaine transport via proton symport, reversible | glycine betaine [extracellular space] + H+ [extracellular space] ⇌ glycine betaine [cytosol] + H+ [cytosol] | several | - | BCH308197_RS17905 or BCH308197_RS04630 | -
GLYC3Pabc: sn-Glycerol 3-phosphate transport via ABC system | ATP [cytosol] + Glycerol 3-phosphate [extracellular space] + H2O [cytosol] → ADP [cytosol] + Glycerol 3-phosphate [cytosol] + H+ [cytosol] + phosphate [cytosol] | several | 3.6.3.20 | BCH308197_RS04695 or BCH308197_RS04710 or BCH308197_RS04705 or BCH308197_RS04700 | -
GLYCYSabc: Gly-Cys ABC transporter | ATP [cytosol] + Gly-Cys [extracellular space] + H2O [cytosol] → ADP [cytosol] + Gly-Cys [cytosol] + H+ [cytosol] + phosphate [cytosol] | several | - | (BCH308197_RS18785 or BCH308197_RS22045 or BCH308197_RS18570 or BCH308197_RS11305) or (BCH308197_RS02600 or BCH308197_RS22055 or BCH308197_RS18560 or BCH308197_RS15935 or BCH308197_RS19455 or BCH308197_RS11315 or BCH308197_RS03195 or BCH308197_RS18775) or (BCH308197_RS22050 or BCH308197_RS18780 or BCH308197_RS11310 or BCH308197_RS18565 or BCH308197_RS25865) or (BCH308197_RS10680 or BCH308197_RS11635 or BCH308197_RS22065 or BCH308197_RS10685 or BCH308197_RS09225 or BCH308197_RS00700 or BCH308197_RS08000 or BCH308197_RS00520 or BCH308197_RS10675 or BCH308197_RS18605 or BCH308197_RS18610 or BCH308197_RS18760 or BCH308197_RS18765 or BCH308197_RS07840 or BCH308197_RS22035 or BCH308197_RS11325 or BCH308197_RS18575 or BCH308197_RS25845) | -